Path2Models BMID000000142112: Chlorocyclohexane and chlorobenzene degradation
Organism: Geitlerinema sp. PCC 7407
6 reactions and 3 genes.
The model assigns no subsystems; reactions are grouped by the KEGG pathway of their KEGG reaction, so a group may be only a fragment of its pathway. Arrows are two-way because the pipeline did not curate directions.

- H2O + trans-dienelactone <-> H(+) + maleylacetate in the intracellular. 4-carboxymethylenebut-2-en-4-olide lactonohydrolase (EC 3.1.1.45), encoded by GEI7407_0035 or GEI7407_0300 or GEI7407_2723.
- H2O + 4-carboxylatomethylenebut-2-en-4-olide <-> H(+) + maleylacetate in the intracellular. 4-Carboxymethylenebut-2-en-4-olide lactonohydrolase (EC 3.1.1.45), encoded by GEI7407_0035 or GEI7407_0300 or GEI7407_2723.
- H2O + 2,5-dichloro-trans-dienelactone <-> H(+) + 2,5-dichloro-4-oxohex-2-enedioate(2-) in the intracellular. 4-carboxymethylenebut-2-en-4-olide lactonohydrolase (EC 3.1.1.45), encoded by GEI7407_0035 or GEI7407_0300 or GEI7407_2723.
- H2O + cis-2-chloro-4-carboxylatomethylenebut-2-en-1,4-olide <-> H(+) + 2-chloromaleylacetate in the intracellular. R05511 (EC 3.1.1.45), encoded by GEI7407_0035 or GEI7407_0300 or GEI7407_2723.
- H2O + protoanemonin <-> H(+) + cis-Acetylacrylate in the intracellular. Protoanemonin lactonohydrolase (EC 3.1.1.45), encoded by GEI7407_0035 or GEI7407_0300 or GEI7407_2723.
- H2O + 2,3,5-Trichlorodienelactone <-> H(+) + 2,3,5-trichloromaleylacetic acid in the intracellular. 2,3,5-trichlorodienelactone lactonohydrolase (EC 3.1.1.45), encoded by GEI7407_0035 or GEI7407_0300 or GEI7407_2723.

Genes: GEI7407_0035, GEI7407_0300, GEI7407_2723